One subsystem of Escherichia coli W3110 SEED model (ModelSEED/ProjectNotebooks), a genome-scale metabolic model of Escherichia coli str. K-12 substr. W3110: 4 reactions and 2 genes.

1. ATP:cobinamide Cobeta-adenosyltransferase, EC 2.5.1.17
   ATP + Cobinamide <-> Triphosphate + Adenosyl cobinamide  (cytosol)
   Genes: peg.1232

2. cob(I)alamin adenosyltransferase, EC 2.5.1.17
   ATP + Cbl <-> Calomide + Triphosphate  (cytosol)
   Genes: peg.1232

3. Adenosyl cobinamide kinase, EC 2.7.1.156
   ATP + Adenosyl cobinamide <-> ADP + H+ + Adenosyl cobinamide phosphate  (cytosol)
   Genes: peg.1930

4. rxn04413, EC 2.7.1.156
   GTP + Adenosyl cobinamide <-> GDP + H+ + Adenosyl cobinamide phosphate  (cytosol)
   Genes: peg.1930

Subsystem: Coenzyme B12 biosynthesis